Mergem of  translated to metanetx (mergem v1.1.0) (natJimenez/eukaryo_methods): ceramide de novo biosynthesis
Organism: an organism or community that the file does not name
4 reactions and 16 genes.

1. serine palmitoyltransferase
   palmitoyl-CoA + L-serine + H+ => 3-dehydrosphinganine (C18) + CO2 + CoA  (cytosol)
   Genes: gp_EGW__ZERO____FIVE____NINE____TWO____ONE______FOUR____SIX______ONE__ or gp_EGW__ONE____ONE____FOUR____FIVE____SEVEN______FOUR____SIX______ONE__ or gp_EGV__NINE____NINE____NINE____NINE____FOUR______FOUR____SIX______ONE__ or gp_EGW__ZERO____FIVE____NINE____TWO____ZERO______FOUR____SIX______ONE__

2. 3-ketodihydrosphingosine reductase
   3-dehydrosphinganine (C18) + NADPH + H+ => sphinganine (C18) + NADP+  (cytosol)
   Genes: gp_EGV__NINE____EIGHT____SIX____SIX____TWO______FOUR____SIX______ONE__

3. sphinganine N-acyltransferase
   an acyl-CoA + sphinganine (C18) => a dihydroceramide (C18) + CoA + H+  (cytosol)
   Genes: gp_EGV__NINE____FOUR____EIGHT____ONE____FIVE______FOUR____SIX______ONE__ or gp_EGV__NINE____THREE____SIX____ZERO____SIX______FOUR____SIX______ONE__ or gp_EGV__NINE____SEVEN____FOUR____TWO____EIGHT______FOUR____SIX______ONE__ or gp_EGW__ZERO____NINE____EIGHT____SIX____NINE______FOUR____SIX______ONE__ or gp_EGV__NINE____FIVE____SIX____THREE____SEVEN______FOUR____SIX______ONE__ or gp_EGW__ZERO____THREE____THREE____NINE____FOUR______FOUR____SIX______ONE__ or gp_EGW__ZERO____SIX____FIVE____FIVE____THREE______FOUR____SIX______ONE__ or gp_EGW__ZERO____SIX____FIVE____FIVE____TWO______FOUR____SIX______ONE__

4. dihydroceramide 4-desaturase
   a dihydroceramide (C18) + oxygen + 2 a ferrocytochrome b5 + 2 H+ => a sphingosine ceramide + 2 a ferricytochrome b5 + 2 H2O  (cytosol)
   Genes: gp_EGW__ONE____ZERO____SEVEN____EIGHT____THREE______FOUR____SIX______ONE__ or gp_EGW__ZERO____SEVEN____SIX____ZERO____SIX______FOUR____SIX______ONE__ or gp_EGW__ZERO____SEVEN____SIX____ZERO____FIVE______FOUR____SIX______ONE__